One subsystem of The Consensus Genome-Scale Metabolic Model of Yeast (hongzhonglu/digital_cell_course), a genome-scale metabolic model of Saccharomyces cerevisiae S288C: 15 reactions and 10 genes.

reaction | equation | compartment | EC | gene rule | PMID
adenosylmethionine decarboxylase | H+ + S-adenosyl-L-methionine → CO2 + S-adenosylmethioninamine | cytoplasm | 4.1.1.50 | SPE2 | 3087344
spermidine synthase | putrescine + S-adenosylmethioninamine → 5'-S-methyl-5'-thioadenosine + H+ + spermidine | cytoplasm | 2.5.1.16 | SPE3 | -
deoxyhypusine synthase, cytosolic/mitochondrial | H2O [cytoplasm] + spermidine [cytoplasm] + ubiquinone-6 [mitochondrion] → 4-aminobutanal [cytoplasm] + trimethylenediamine [cytoplasm] + ubiquinol-6 [mitochondrion] | several | 2.5.1.46 | DYS1 | -
spermine synthase | S-adenosylmethioninamine + spermidine → 5'-S-methyl-5'-thioadenosine + H+ + spermine | cytoplasm | 2.5.1.22 | SPE4 | -
poylamine oxidase | H2O + oxygen + spermine → 3-aminopropanal + hydrogen peroxide + spermidine | cytoplasm | 1.5.3.17 | FMS1 | 12670477
spermidine acetyltransferase | acetyl-CoA + spermidine → CoA + H+ + N(1)-acetylspermidine | cytoplasm | - | - | -
Aminobutyraldehyde dehydrogenase | 4-aminobutanal + H2O + NAD → gamma-aminobutyrate + 2 H+ + NADH | mitochondrion | 1.2.1.5 | ALD4 | -
ornithine transaminase | 2-oxoglutarate + ornithine → L-glutamate + L-glutamic 5-semialdehyde | cytoplasm | 2.6.1.13 | CAR2 | -
glutamate 5-kinase | ATP + L-glutamate → ADP + L-gamma-glutamyl phosphate | cytoplasm | 2.7.2.11 | PRO1 | -
glutamate-5-semialdehyde dehydrogenase | H+ + L-gamma-glutamyl phosphate + NADPH → L-glutamic 5-semialdehyde + NADP(+) + phosphate | cytoplasm | 1.2.1.41 | PRO2 | -
L-glutamate 5-semialdehyde dehydratase | L-glutamic 5-semialdehyde ⇌ 1-pyrroline-5-carboxylate + H+ + H2O | cytoplasm | - | - | -
pyrroline-5-carboxylate reductase | 1-pyrroline-5-carboxylate + 2 H+ + NADPH → L-proline + NADP(+) | cytoplasm | 1.5.1.2 | PRO3 | -
L-1-pyrroline-3-hydroxy-5-carboxylate spontaneous conversion to L-4-hydroxyglutamate semialdehyde | 1-pyrroline-3-hydroxy-5-carboxylic acid + H+ + H2O → L-4-hydroxyglutamic semialdehyde | mitochondrion | - | - | -
R07420 | N-phosphocreatine → phosphate + creatinine | cytoplasm | - | - | -
ATP:L-arginine Nomega-phosphotransferase | ADP + H+ + N(omega)-phospho-L-arginine ⇌ ATP + L-arginine | cytoplasm | 2.7.3.3 | - | -

Subsystem: Arginine and proline metabolism